Keratan sulfate degradation in Mus musculus
Subsystem of ftINIT_iMiceBrain (BaloniLab/iMiceBrain), a genome-scale metabolic model of Mus musculus. It holds 59 reactions and 10 genes.

- H2O + Keratan Sulfate I => L-Fucose + Keratan Sulfate I, Degradation Product 1 in the lysosome. Alpha-fucosidase, lysosomal, encoded by Fuca1.
- H2O + Keratan Sulfate I, Degradation Product 1 => Protein Asparagine + Keratan Sulfate I, Degradation Product 2 in the lysosome. Glycosylasparaginase, lysosomal, encoded by Aga.
- H2O + Keratan Sulfate I, Degradation Product 2 => N-Acetyl-D-Glucosamine + Keratan Sulfate I, Degradation Product 3 in the lysosome. Endo-beta-N-acetylglucosaminidase, lysosomal, no gene assigned.
- H2O + Keratan Sulfate I, Degradation Product 3 => N-Acetylneuraminate + Keratan Sulfate I, Degradation Product 4 in the lysosome. Sialidase, lysosomal, encoded by Ctsa and Glb1 and Galns and Neu1.
- H2O + Keratan Sulfate I, Degradation Product 4 <=> H+ + Sulfate + Keratan Sulfate I, Degradation Product 5 in the lysosome. Galactose-6-sulfate sulfatase, lysosomal, encoded by Ctsa and Glb1 and Galns and Neu1.
- 2 H2O + Keratan Sulfate I, Degradation Product 5 => 2 D-Galactose + Keratan Sulfate I, Degradation Product 6 in the lysosome. Beta-galactosidase, lysosomal, encoded by (Ctsa and Glb1 and Galns and Neu1) or (Ctsa and Glb1).
- H2O + Keratan Sulfate I, Degradation Product 6 <=> H+ + Sulfate + Keratan Sulfate I, Degradation Product 7 in the lysosome. N-acetylglucosamine-6-sulfatase, lysosomal, encoded by Gns.
- 2 H2O + Keratan Sulfate I, Degradation Product 7 => 2 N-Acetyl-D-Glucosamine + Keratan Sulfate I, Degradation Product 8 in the lysosome. Beta-N-acetylhexosaminidase, lysosomal, encoded by Hexa or Hexb or (Hexa and Hexb).
- H2O + Keratan Sulfate I, Degradation Product 8 => D-Galactose + Keratan Sulfate I, Degradation Product 9 in the lysosome. Beta-galactosidase, lysosomal, encoded by (Ctsa and Glb1 and Galns and Neu1) or (Ctsa and Glb1).
- 2 H2O + Keratan Sulfate I, Degradation Product 9 => H+ + N-Acetyl-D-Glucosamine + Sulfate + Keratan Sulfate I, Degradation Product 11 in the lysosome. Beta-N-acetylhexosaminidase A, lysosomal, encoded by Hexa or (Hexa and Hexb).
- H2O + Keratan Sulfate I, Degradation Product 11 => D-Galactose + Keratan Sulfate I, Degradation Product 12 in the lysosome. Beta-galactosidase, lysosomal, encoded by (Ctsa and Glb1 and Galns and Neu1) or (Ctsa and Glb1).
- H2O + Keratan Sulfate I, Degradation Product 12 <=> H+ + Sulfate + Keratan Sulfate I, Degradation Product 13 in the lysosome. N-acetylglucosamine-6-sulfatase, lysosomal, encoded by Gns.
- H2O + Keratan Sulfate I, Degradation Product 13 => N-Acetyl-D-Glucosamine + Keratan Sulfate I, Degradation Product 14 in the lysosome. Beta-N-acetylhexosaminidase, lysosomal, encoded by Hexa or Hexb or (Hexa and Hexb).
- H2O + Keratan Sulfate I, Degradation Product 14 => D-Galactose + Keratan Sulfate I, Degradation Product 15 in the lysosome. Beta-galactosidase, lysosomal, encoded by (Ctsa and Glb1 and Galns and Neu1) or (Ctsa and Glb1).
- H2O + Keratan Sulfate I, Degradation Product 15 <=> H+ + Sulfate + Keratan Sulfate I, Degradation Product 16 in the lysosome. N-acetylglucosamine-6-sulfatase, lysosomal, encoded by Gns.
- H2O + Keratan Sulfate I, Degradation Product 16 => N-Acetyl-D-Glucosamine + Keratan Sulfate I, Degradation Product 17 in the lysosome. Beta-N-acetylhexosaminidase, lysosomal, encoded by Hexa or Hexb or (Hexa and Hexb).
- H2O + Keratan Sulfate I, Degradation Product 17 => D-Galactose + Keratan Sulfate I, Degradation Product 18 in the lysosome. Beta-galactosidase, lysosomal, encoded by (Ctsa and Glb1 and Galns and Neu1) or (Ctsa and Glb1).
- H2O + Keratan Sulfate I, Degradation Product 18 <=> H+ + Sulfate + Keratan Sulfate I, Degradation Product 19 in the lysosome. N-acetylglucosamine-6-sulfatase, lysosomal, encoded by Gns.
- H2O + Keratan Sulfate I, Degradation Product 19 => N-Acetyl-D-Glucosamine + Keratan Sulfate I, Degradation Product 20 in the lysosome. Beta-N-acetylhexosaminidase, lysosomal, encoded by (Hexa and Hexb) or Hexa or Hexb.
- H2O + Keratan Sulfate I, Degradation Product 20 => D-Galactose + Keratan Sulfate I, Degradation Product 21 in the lysosome. Beta-galactosidase, lysosomal, encoded by (Ctsa and Glb1 and Galns and Neu1) or (Ctsa and Glb1).
- H2O + Keratan Sulfate I, Degradation Product 21 <=> H+ + Sulfate + Keratan Sulfate I, Degradation Product 22 in the lysosome. N-acetylglucosamine-6-sulfatase, lysosomal, encoded by Gns.
- H2O + Keratan Sulfate I, Degradation Product 22 => N-Acetyl-D-Glucosamine + Keratan Sulfate I, Degradation Product 23 in the lysosome. Beta-N-acetylhexosaminidase, lysosomal, encoded by (Hexa and Hexb) or Hexa or Hexb.
- H2O + Keratan Sulfate I, Degradation Product 23 => D-Galactose + Keratan Sulfate I, Degradation Product 24 in the lysosome. Beta-galactosidase, lysosomal, encoded by (Ctsa and Glb1 and Galns and Neu1) or (Ctsa and Glb1).
- H2O + Keratan Sulfate I, Degradation Product 24 <=> H+ + Sulfate + Keratan Sulfate I, Degradation Product 25 in the lysosome. N-acetylglucosamine-6-sulfatase, lysosomal, encoded by Gns.
- H2O + Keratan Sulfate I, Degradation Product 25 => N-Acetyl-D-Glucosamine + Keratan Sulfate I, Degradation Product 26 in the lysosome. Beta-N-acetylhexosaminidase, lysosomal, encoded by (Hexa and Hexb) or Hexa or Hexb.
- H2O + Keratan Sulfate I, Degradation Product 26 => D-Galactose + Keratan Sulfate I, Degradation Product 27 in the lysosome. Beta-galactosidase, lysosomal, encoded by (Ctsa and Glb1 and Galns and Neu1) or (Ctsa and Glb1).
- H2O + Keratan Sulfate I, Degradation Product 27 <=> H+ + Sulfate + Keratan Sulfate I, Degradation Product 28 in the lysosome. N-acetylglucosamine-6-sulfatase, lysosomal, encoded by Gns.
- H2O + Keratan Sulfate I, Degradation Product 28 => N-Acetyl-D-Glucosamine + Keratan Sulfate I, Degradation Product 29 in the lysosome. Beta-N-acetylhexosaminidase, lysosomal, encoded by Hexa or Hexb or (Hexa and Hexb).
- H2O + Keratan Sulfate I, Degradation Product 29 => D-Galactose + Keratan Sulfate I, Degradation Product 30 in the lysosome. Beta-galactosidase, lysosomal, encoded by (Ctsa and Glb1 and Galns and Neu1) or (Ctsa and Glb1).
- 2 H2O + Keratan Sulfate I, Degradation Product 30 => H+ + N-Acetyl-D-Glucosamine + Sulfate + Keratan Sulfate I, Degradation Product 32 in the lysosome. Beta-N-acetylhexosaminidase A, lysosomal, encoded by Hexa or (Hexa and Hexb).
- H2O + Keratan Sulfate I, Degradation Product 32 => D-Galactose + Keratan Sulfate I, Degradation Product 33 in the lysosome. Beta-galactosidase, lysosomal, encoded by (Ctsa and Glb1 and Galns and Neu1) or (Ctsa and Glb1).
- H2O + Keratan Sulfate I, Degradation Product 33 <=> H+ + Sulfate + Keratan Sulfate I, Degradation Product 34 in the lysosome. N-acetylglucosamine-6-sulfatase, lysosomal, encoded by Gns.
- H2O + Keratan Sulfate I, Degradation Product 34 => N-Acetyl-D-Glucosamine + Keratan Sulfate I, Degradation Product 35 in the lysosome. Beta-N-acetylhexosaminidase, lysosomal, encoded by (Hexa and Hexb) or Hexa or Hexb.
- H2O + Keratan Sulfate I, Degradation Product 35 => D-Galactose + Keratan Sulfate I, Degradation Product 36 in the lysosome. Beta-galactosidase, lysosomal, encoded by (Ctsa and Glb1 and Galns and Neu1) or (Ctsa and Glb1).
- H2O + Keratan Sulfate I, Degradation Product 36 <=> H+ + Sulfate + Keratan Sulfate I, Degradation Product 37 in the lysosome. N-acetylglucosamine-6-sulfatase, lysosomal, encoded by Gns.
- H2O + Keratan Sulfate I, Degradation Product 37 => N-Acetyl-D-Glucosamine + Keratan Sulfate I, Degradation Product 38 in the lysosome. Beta-N-acetylhexosaminidase, lysosomal, encoded by (Hexa and Hexb) or Hexa or Hexb.
- H2O + Keratan Sulfate I, Degradation Product 38 => D-Galactose + Keratan Sulfate I, Degradation Product 39 in the lysosome. Beta-galactosidase, lysosomal, encoded by (Ctsa and Glb1 and Galns and Neu1) or (Ctsa and Glb1).
- H2O + Keratan Sulfate I, Degradation Product 39 => N-Acetyl-D-Glucosamine + Keratan Sulfate I, Degradation Product 40 in the lysosome. Beta-N-acetylhexosaminidase, lysosomal, encoded by Hexa or Hexb or (Hexa and Hexb).
- H2O + Keratan Sulfate I, Degradation Product 40 => D-Galactose + Keratan Sulfate I, Degradation Product 41 in the lysosome. Beta-galactosidase, lysosomal, encoded by (Ctsa and Glb1 and Galns and Neu1) or (Ctsa and Glb1).
- H2O + Keratan Sulfate I, Degradation Product 41 => (Alpha-D-Mannosyl)2-Beta-D-Mannosyl-N-Acetylglucosamine + N-Acetyl-D-Glucosamine in the lysosome. Beta-N-acetylhexosaminidase, lysosomal, encoded by (Hexa and Hexb) or Hexa or Hexb.
- H2O + Keratan Sulfate Ii (Core 2-Linked), Degradation Product 1 <=> H+ + Sulfate + Keratan Sulfate Ii (Core 2-Linked), Degradation Product 2 in the lysosome. Galactose-6-sulfate sulfatase, lysosomal, encoded by Ctsa and Glb1 and Galns and Neu1.
- 2 H2O + Keratan Sulfate Ii (Core 2-Linked), Degradation Product 2 => 2 D-Galactose + Keratan Sulfate Ii (Core 2-Linked), Degradation Product 3 in the lysosome. Beta-galactosidase, lysosomal, encoded by (Ctsa and Glb1 and Galns and Neu1) or (Ctsa and Glb1).
- H2O + Keratan Sulfate Ii (Core 2-Linked), Degradation Product 3 <=> H+ + Sulfate + Keratan Sulfate Ii (Core 2-Linked), Degradation Product 4 in the lysosome. N-acetylglucosamine-6-sulfatase, lysosomal, encoded by Gns.
- H2O + Keratan Sulfate Ii (Core 2-Linked), Degradation Product 4 => N-Acetyl-D-Glucosamine + Keratan Sulfate Ii (Core 2-Linked), Degradation Product 5 in the lysosome. Beta-N-acetylhexosaminidase, lysosomal, encoded by (Hexa and Hexb) or Hexa or Hexb.
- H2O + Keratan Sulfate Ii (Core 2-Linked), Degradation Product 5 => D-Galactose + Keratan Sulfate Ii (Core 2-Linked), Degradation Product 6 in the lysosome. Beta-galactosidase, lysosomal, encoded by (Ctsa and Glb1 and Galns and Neu1) or (Ctsa and Glb1).
- H2O + Keratan Sulfate Ii (Core 2-Linked), Degradation Product 6 <=> H+ + Sulfate + Keratan Sulfate Ii (Core 2-Linked), Degradation Product 7 in the lysosome. N-acetylglucosamine-6-sulfatase, lysosomal, encoded by Gns.
- H2O + Keratan Sulfate Ii (Core 2-Linked), Degradation Product 7 => N-Acetyl-D-Glucosamine + Keratan Sulfate Ii (Core 2-Linked), Degradation Product 8 in the lysosome. Beta-N-acetylhexosaminidase, lysosomal, encoded by Hexa or Hexb or (Hexa and Hexb).
- H2O + Keratan Sulfate Ii (Core 2-Linked), Degradation Product 8 => D-Galactose + Keratan Sulfate Ii (Core 2-Linked), Degradation Product 9 in the lysosome. Beta-galactosidase, lysosomal, encoded by (Ctsa and Glb1 and Galns and Neu1) or (Ctsa and Glb1).
- H2O + Keratan Sulfate Ii (Core 2-Linked), Degradation Product 9 => N-Acetyl-D-Glucosamine + F1Alpha in the lysosome. Beta-N-acetylhexosaminidase, lysosomal, encoded by (Hexa and Hexb) or Hexa or Hexb.
- H2O + F1Alpha => D-Galactose + Core 6 in the lysosome. Beta-galactosidase, lysosomal, encoded by (Ctsa and Glb1 and Galns and Neu1) or (Ctsa and Glb1).
- H2O + Core 6 => N-Acetyl-D-Glucosamine + Tn Antigen in the lysosome. N-acetylglucosaminidase, lysosomal, no gene assigned.
- H+ + Tn Antigen + Uridine Diphosphate => Protein-Linked Serine Or Threonine Residue (O-Glycosylation Site) + Uridine-5'-Diphosphate-N-Acetyl-D-Galactosamine in the lysosome. N-acetylgalactosaminidase, alpha-, encoded by Naga.
- H+ + Tn Antigen + Uridine Diphosphate => Protein-Linked Serine Residue (Glycosaminoglycan Attachment Site) + Uridine-5'-Diphosphate-N-Acetyl-D-Galactosamine in the lysosome. Alpha-N-Acetylgalactosaminidase, encoded by Naga.
- H2O + Keratan Sulfate Ii (Core 4-Linked), Degradation Product 1 <=> H+ + Sulfate + Keratan Sulfate Ii (Core 4-Linked), Degradation Product 2 in the lysosome. Galactose-6-sulfate sulfatase, lysosomal, encoded by Ctsa and Glb1 and Galns and Neu1.
- 2 H2O + Keratan Sulfate Ii (Core 4-Linked), Degradation Product 2 => 2 D-Galactose + Keratan Sulfate Ii (Core 4-Linked), Degradation Product 3 in the lysosome. Beta-galactosidase, lysosomal, encoded by (Ctsa and Glb1 and Galns and Neu1) or (Ctsa and Glb1).
- H2O + Keratan Sulfate Ii (Core 4-Linked), Degradation Product 3 <=> H+ + Sulfate + Keratan Sulfate Ii (Core 4-Linked), Degradation Product 4 in the lysosome. N-acetylglucosamine-6-sulfatase, lysosomal, encoded by Gns.
- 2 H2O + Keratan Sulfate Ii (Core 4-Linked), Degradation Product 4 => 2 N-Acetyl-D-Glucosamine + Keratan Sulfate Ii (Core 2-Linked), Degradation Product 5 in the lysosome. Beta-N-acetylhexosaminidase, lysosomal, encoded by (Hexa and Hexb) or Hexa or Hexb.
- H2O + Keratan Sulfate Ii (Core 2-Linked) => N-Acetylneuraminate + Keratan Sulfate Ii (Core 2-Linked), Degradation Product 1 in the lysosome. Sialidase, lysosomal, encoded by Ctsa and Glb1 and Galns and Neu1.
- H2O + Keratan Sulfate Ii (Core 4-Linked) => N-Acetylneuraminate + Keratan Sulfate Ii (Core 4-Linked), Degradation Product 1 in the lysosome. Sialidase, lysosomal, encoded by Ctsa and Glb1 and Galns and Neu1.